A KEGG organism pathway
Organism: Brucella abortus bv. 2 86/8/59 (Prokaryotes > Bacteria > Alphaproteobacteria > Brucella)
Derived from the reference map by orthology, which does not show that the pathway is active here.

[Reaction sequence 1]
1. Acetyl-[acyl-carrier protein] + Malonyl-[acyl-carrier protein] => Acetoacetyl-[acp]. Acetyl-[acyl-carrier protein] + Malonyl-[acyl-carrier protein] <=> Acetoacetyl-[acp] + CO2 + Acyl-carrier protein (R04355, EC 2.3.1.179, 2.3.1.41). Catalysed by 3-oxoacyl-[acyl-carrier-protein] synthase I: DK55_9; 3-oxoacyl-[acyl-carrier-protein] synthase II: fabF (DK55_493), DK55_865, DK55_866.
2. Acetoacetyl-[acp] <=> (3R)-3-Hydroxybutanoyl-[acyl-carrier protein]. (3R)-3-Hydroxybutanoyl-[acyl-carrier protein] + NADP+ <=> Acetoacetyl-[acp] + NADPH + H+ (R04533, EC 1.1.1.100). Catalysed by 3-oxoacyl-[acyl-carrier protein] reductase: DK55_2448, DK55_2782, DK55_2919, DK55_3139, fabG (DK55_491).
3. (3R)-3-Hydroxybutanoyl-[acyl-carrier protein] <=> But-2-enoyl-[acyl-carrier protein]. (3R)-3-Hydroxybutanoyl-[acyl-carrier protein] <=> But-2-enoyl-[acyl-carrier protein] + H2O (R04428, EC 4.2.1.59). Catalysed by 3-hydroxyacyl-[acyl-carrier protein] dehydratase / trans-2-decenoyl-[acyl-carrier protein] isomerase: fabA (DK55_10); 3-hydroxyacyl-[acyl-carrier-protein] dehydratase: fabZ (DK55_1157).
4. But-2-enoyl-[acyl-carrier protein] <=> Butyryl-[acp]. Butyryl-[acp] + NAD+ <=> But-2-enoyl-[acyl-carrier protein] + NADH + H+ (R04429, EC 1.3.1.9). Catalysed by enoyl-[acyl-carrier protein] reductase I: DK55_456, DK55_8. Alternatively: Butyryl-[acp] + NADP+ <=> But-2-enoyl-[acyl-carrier protein] + NADPH + H+ (R04430, EC 1.3.1.10). Catalysed by enoyl-[acyl-carrier protein] reductase I: DK55_456, DK55_8.
5. Butyryl-[acp] + Malonyl-[acyl-carrier protein] => 3-Oxohexanoyl-[acp]. Butyryl-[acp] + Malonyl-[acyl-carrier protein] <=> 3-Oxohexanoyl-[acp] + CO2 + Acyl-carrier protein (R04952, EC 2.3.1.179, 2.3.1.41). Catalysed by 3-oxoacyl-[acyl-carrier-protein] synthase I: DK55_9; 3-oxoacyl-[acyl-carrier-protein] synthase II: fabF, DK55_865, DK55_866.
6. 3-Oxohexanoyl-[acp] <=> (3R)-3-Hydroxyhexanoyl-[acyl-carrier protein]. (3R)-3-Hydroxyhexanoyl-[acyl-carrier protein] + NADP+ <=> 3-Oxohexanoyl-[acp] + NADPH + H+ (R04953, EC 1.1.1.100). Catalysed by 3-oxoacyl-[acyl-carrier protein] reductase: DK55_2448, DK55_2782, DK55_2919, DK55_3139, fabG.
7. (3R)-3-Hydroxyhexanoyl-[acyl-carrier protein] <=> trans-Hex-2-enoyl-[acp]. (3R)-3-Hydroxyhexanoyl-[acyl-carrier protein] <=> trans-Hex-2-enoyl-[acp] + H2O (R04954, EC 4.2.1.59). Catalysed by 3-hydroxyacyl-[acyl-carrier protein] dehydratase / trans-2-decenoyl-[acyl-carrier protein] isomerase: fabA; 3-hydroxyacyl-[acyl-carrier-protein] dehydratase: fabZ.
8. trans-Hex-2-enoyl-[acp] <=> Hexanoyl-[acp]. Hexanoyl-[acp] + NAD+ <=> trans-Hex-2-enoyl-[acp] + NADH + H+ (R04955, EC 1.3.1.9). Catalysed by enoyl-[acyl-carrier protein] reductase I: DK55_456, DK55_8. Alternatively: Hexanoyl-[acp] + NADP+ <=> trans-Hex-2-enoyl-[acp] + NADPH + H+ (R04956, EC 1.3.1.10). Catalysed by enoyl-[acyl-carrier protein] reductase I: DK55_456, DK55_8.
9. Hexanoyl-[acp] + Malonyl-[acyl-carrier protein] => 3-Oxooctanoyl-[acp]. Hexanoyl-[acp] + Malonyl-[acyl-carrier protein] <=> 3-Oxooctanoyl-[acp] + CO2 + Acyl-carrier protein (R04957, EC 2.3.1.179, 2.3.1.41). Catalysed by 3-oxoacyl-[acyl-carrier-protein] synthase I: DK55_9; 3-oxoacyl-[acyl-carrier-protein] synthase II: fabF, DK55_865, DK55_866.
10. 3-Oxooctanoyl-[acp] <=> (3R)-3-Hydroxyoctanoyl-[acyl-carrier protein]. (3R)-3-Hydroxyoctanoyl-[acyl-carrier protein] + NADP+ <=> 3-Oxooctanoyl-[acp] + NADPH + H+ (R04536, EC 1.1.1.100). Catalysed by 3-oxoacyl-[acyl-carrier protein] reductase: DK55_2448, DK55_2782, DK55_2919, DK55_3139, fabG.
11. (3R)-3-Hydroxyoctanoyl-[acyl-carrier protein] <=> trans-Oct-2-enoyl-[acp]. (3R)-3-Hydroxyoctanoyl-[acyl-carrier protein] <=> trans-Oct-2-enoyl-[acp] + H2O (R04537, EC 4.2.1.59). Catalysed by 3-hydroxyacyl-[acyl-carrier protein] dehydratase / trans-2-decenoyl-[acyl-carrier protein] isomerase: fabA; 3-hydroxyacyl-[acyl-carrier-protein] dehydratase: fabZ.
12. trans-Oct-2-enoyl-[acp] <=> Octanoyl-[acp]. Octanoyl-[acp] + NAD+ <=> trans-Oct-2-enoyl-[acp] + NADH + H+ (R04958, EC 1.3.1.9). Catalysed by enoyl-[acyl-carrier protein] reductase I: DK55_456, DK55_8. Alternatively: Octanoyl-[acp] + NADP+ <=> trans-Oct-2-enoyl-[acp] + NADPH + H+ (R04959, EC 1.3.1.10). Catalysed by enoyl-[acyl-carrier protein] reductase I: DK55_456, DK55_8.
13. Octanoyl-[acp] + Malonyl-[acyl-carrier protein] => 3-Oxodecanoyl-[acp]. Octanoyl-[acp] + Malonyl-[acyl-carrier protein] <=> 3-Oxodecanoyl-[acp] + CO2 + Acyl-carrier protein (R04960, EC 2.3.1.179, 2.3.1.41). Catalysed by 3-oxoacyl-[acyl-carrier-protein] synthase I: DK55_9; 3-oxoacyl-[acyl-carrier-protein] synthase II: fabF, DK55_865, DK55_866.
14. 3-Oxodecanoyl-[acp] <=> (3R)-3-Hydroxydecanoyl-[acyl-carrier protein]. (3R)-3-Hydroxydecanoyl-[acyl-carrier protein] + NADP+ <=> 3-Oxodecanoyl-[acp] + NADPH (R04534, EC 1.1.1.100). Catalysed by 3-oxoacyl-[acyl-carrier protein] reductase: DK55_2448, DK55_2782, DK55_2919, DK55_3139, fabG.
15. (3R)-3-Hydroxydecanoyl-[acyl-carrier protein] <=> trans-Dec-2-enoyl-[acp]. (3R)-3-Hydroxydecanoyl-[acyl-carrier protein] <=> trans-Dec-2-enoyl-[acp] + H2O (R04535, EC 4.2.1.59). Catalysed by 3-hydroxyacyl-[acyl-carrier protein] dehydratase / trans-2-decenoyl-[acyl-carrier protein] isomerase: fabA; 3-hydroxyacyl-[acyl-carrier-protein] dehydratase: fabZ.
16. trans-Dec-2-enoyl-[acp] <=> Decanoyl-[acp]. Decanoyl-[acp] + NAD+ <=> trans-Dec-2-enoyl-[acp] + NADH + H+ (R04961, EC 1.3.1.9). Catalysed by enoyl-[acyl-carrier protein] reductase I: DK55_456, DK55_8. Alternatively: Decanoyl-[acp] + NADP+ <=> trans-Dec-2-enoyl-[acp] + NADPH + H+ (R04962, EC 1.3.1.10). Catalysed by enoyl-[acyl-carrier protein] reductase I: DK55_456, DK55_8.
17. Decanoyl-[acp] + Malonyl-[acyl-carrier protein] => 3-Oxododecanoyl-[acp]. Decanoyl-[acp] + Malonyl-[acyl-carrier protein] <=> 3-Oxododecanoyl-[acp] + CO2 + Acyl-carrier protein (R04963, EC 2.3.1.179, 2.3.1.41). Catalysed by 3-oxoacyl-[acyl-carrier-protein] synthase I: DK55_9; 3-oxoacyl-[acyl-carrier-protein] synthase II: fabF, DK55_865, DK55_866.
18. 3-Oxododecanoyl-[acp] <=> (3R)-3-Hydroxydodecanoyl-[acyl-carrier protein]. (3R)-3-Hydroxydodecanoyl-[acyl-carrier protein] + NADP+ <=> 3-Oxododecanoyl-[acp] + NADPH + H+ (R04964, EC 1.1.1.100). Catalysed by 3-oxoacyl-[acyl-carrier protein] reductase: DK55_2448, DK55_2782, DK55_2919, DK55_3139, fabG.
19. (3R)-3-Hydroxydodecanoyl-[acyl-carrier protein] <=> trans-Dodec-2-enoyl-[acp]. (3R)-3-Hydroxydodecanoyl-[acyl-carrier protein] <=> trans-Dodec-2-enoyl-[acp] + H2O (R04965, EC 4.2.1.59). Catalysed by 3-hydroxyacyl-[acyl-carrier protein] dehydratase / trans-2-decenoyl-[acyl-carrier protein] isomerase: fabA; 3-hydroxyacyl-[acyl-carrier-protein] dehydratase: fabZ.
20. trans-Dodec-2-enoyl-[acp] <=> Dodecanoyl-[acyl-carrier protein]. Dodecanoyl-[acyl-carrier protein] + NAD+ <=> trans-Dodec-2-enoyl-[acp] + NADH + H+ (R04724, EC 1.3.1.9). Catalysed by enoyl-[acyl-carrier protein] reductase I: DK55_456, DK55_8. Alternatively: Dodecanoyl-[acyl-carrier protein] + NADP+ <=> trans-Dodec-2-enoyl-[acp] + NADPH + H+ (R04725, EC 1.3.1.10). Catalysed by enoyl-[acyl-carrier protein] reductase I: DK55_456, DK55_8.
21. Dodecanoyl-[acyl-carrier protein] + Malonyl-[acyl-carrier protein] => 3-Oxotetradecanoyl-[acp]. Dodecanoyl-[acyl-carrier protein] + Malonyl-[acyl-carrier protein] <=> 3-Oxotetradecanoyl-[acp] + CO2 + Acyl-carrier protein (R04726, EC 2.3.1.179, 2.3.1.41). Catalysed by 3-oxoacyl-[acyl-carrier-protein] synthase I: DK55_9; 3-oxoacyl-[acyl-carrier-protein] synthase II: fabF, DK55_865, DK55_866.
22. 3-Oxotetradecanoyl-[acp] <=> (3R)-3-Hydroxytetradecanoyl-[acyl-carrier protein]. (3R)-3-Hydroxytetradecanoyl-[acyl-carrier protein] + NADP+ <=> 3-Oxotetradecanoyl-[acp] + NADPH + H+ (R04566, EC 1.1.1.100). Catalysed by 3-oxoacyl-[acyl-carrier protein] reductase: DK55_2448, DK55_2782, DK55_2919, DK55_3139, fabG.
23. (3R)-3-Hydroxytetradecanoyl-[acyl-carrier protein] <=> trans-Tetradec-2-enoyl-[acp]. (3R)-3-Hydroxytetradecanoyl-[acyl-carrier protein] <=> trans-Tetradec-2-enoyl-[acp] + H2O (R04568, EC 4.2.1.59). Catalysed by 3-hydroxyacyl-[acyl-carrier protein] dehydratase / trans-2-decenoyl-[acyl-carrier protein] isomerase: fabA; 3-hydroxyacyl-[acyl-carrier-protein] dehydratase: fabZ.
24. trans-Tetradec-2-enoyl-[acp] <=> Tetradecanoyl-[acp]. Tetradecanoyl-[acp] + NAD+ <=> trans-Tetradec-2-enoyl-[acp] + NADH + H+ (R04966, EC 1.3.1.9). Catalysed by enoyl-[acyl-carrier protein] reductase I: DK55_456, DK55_8. Alternatively: Tetradecanoyl-[acp] + NADP+ <=> trans-Tetradec-2-enoyl-[acp] + NADPH + H+ (R04967, EC 1.3.1.10). Catalysed by enoyl-[acyl-carrier protein] reductase I: DK55_456, DK55_8.
25. Tetradecanoyl-[acp] + Malonyl-[acyl-carrier protein] => 3-Oxohexadecanoyl-[acp]. Tetradecanoyl-[acp] + Malonyl-[acyl-carrier protein] <=> 3-Oxohexadecanoyl-[acp] + CO2 + Acyl-carrier protein (R04968, EC 2.3.1.179, 2.3.1.41). Catalysed by 3-oxoacyl-[acyl-carrier-protein] synthase I: DK55_9; 3-oxoacyl-[acyl-carrier-protein] synthase II: fabF, DK55_865, DK55_866.
26. 3-Oxohexadecanoyl-[acp] <=> (3R)-3-Hydroxypalmitoyl-[acyl-carrier protein]. (3R)-3-Hydroxypalmitoyl-[acyl-carrier protein] + NADP+ <=> 3-Oxohexadecanoyl-[acp] + NADPH + H+ (R04543, EC 1.1.1.100). Catalysed by 3-oxoacyl-[acyl-carrier protein] reductase: DK55_2448, DK55_2782, DK55_2919, DK55_3139, fabG.
27. (3R)-3-Hydroxypalmitoyl-[acyl-carrier protein] <=> trans-Hexadec-2-enoyl-[acp]. (3R)-3-Hydroxypalmitoyl-[acyl-carrier protein] <=> trans-Hexadec-2-enoyl-[acp] + H2O (R04544, EC 4.2.1.59). Catalysed by 3-hydroxyacyl-[acyl-carrier protein] dehydratase / trans-2-decenoyl-[acyl-carrier protein] isomerase: fabA; 3-hydroxyacyl-[acyl-carrier-protein] dehydratase: fabZ.
28. trans-Hexadec-2-enoyl-[acp] <=> Hexadecanoyl-[acp]. Hexadecanoyl-[acp] + NAD+ <=> trans-Hexadec-2-enoyl-[acp] + NADH + H+ (R04969, EC 1.3.1.9). Catalysed by enoyl-[acyl-carrier protein] reductase I: DK55_456, DK55_8. Alternatively: Hexadecanoyl-[acp] + NADP+ <=> trans-Hexadec-2-enoyl-[acp] + NADPH + H+ (R04970, EC 1.3.1.10). Catalysed by enoyl-[acyl-carrier protein] reductase I: DK55_456, DK55_8.

[Reaction sequence 2 (genes listed for only part of it)]
1. Acetyl-CoA <=> Malonyl-CoA. ATP + Acetyl-CoA + HCO3- <=> ADP + Orthophosphate + Malonyl-CoA (R00742, EC 6.4.1.2). Catalysed by acetyl-CoA carboxylase, biotin carboxylase subunit: accC (DK55_915); acetyl-CoA carboxylase carboxyl transferase subunit alpha: accA (DK55_1964); acetyl-CoA carboxylase carboxyl transferase subunit beta: accD (DK55_2038); acetyl-CoA carboxylase biotin carboxyl carrier protein: accB (DK55_916).
2. Malonyl-CoA => Malonyl-[acyl-carrier protein]. Malonyl-CoA + Acyl-carrier protein <=> CoA + Malonyl-[acyl-carrier protein] (R01626, EC 2.3.1.39). Catalysed by [acyl-carrier-protein] S-malonyltransferase: fabD (DK55_490).
3. From the substrate of step 1: Acetyl-CoA => Acetyl-[acyl-carrier protein]. Reaction R01624. No gene is listed for this step.
4. Acetyl-[acyl-carrier protein] + Malonyl-[acyl-carrier protein] => Acetoacetyl-[acp]. Reaction R04355 (DK55_9, fabF, DK55_865, DK55_866), as in step 1 of reaction sequence 1.
  Alternative to steps 3-4: Acetyl-CoA + Malonyl-[acyl-carrier protein] => Acetoacetyl-[acp]. Acetyl-CoA + Malonyl-[acyl-carrier protein] <=> Acetoacetyl-[acp] + CoA + CO2 (R10707, EC 2.3.1.180). Catalysed by 3-oxoacyl-[acyl-carrier-protein] synthase III: DK55_2711, fabH (DK55_793).

[Further reactions]
  Hexadecanoic acid => Palmitoyl-CoA. ATP + Hexadecanoic acid + CoA <=> AMP + Palmitoyl-CoA + Diphosphate (R01280, EC 6.2.1.3). Catalysed by long-chain-fatty-acid---CoA ligase: DK55_340.
  Acyl-[acyl-carrier protein] + Malonyl-[acyl-carrier protein] => 3-Oxoacyl-[acyl-carrier protein]. Acyl-[acyl-carrier protein] + Malonyl-[acyl-carrier protein] <=> 3-Oxoacyl-[acyl-carrier protein] + CO2 + Acyl-carrier protein (R02768, EC 2.3.1.179, 2.3.1.41). Catalysed by 3-oxoacyl-[acyl-carrier-protein] synthase I: DK55_9; 3-oxoacyl-[acyl-carrier-protein] synthase II: fabF, DK55_865, DK55_866.
  3-Oxoacyl-[acyl-carrier protein] <=> (3R)-3-Hydroxyacyl-[acyl-carrier protein]. (3R)-3-Hydroxyacyl-[acyl-carrier protein] + NADP+ <=> 3-Oxoacyl-[acyl-carrier protein] + NADPH + H+ (R02767, EC 1.1.1.100). Catalysed by 3-oxoacyl-[acyl-carrier protein] reductase: DK55_2448, DK55_2782, DK55_2919, DK55_3139, fabG.
  (3R)-3-Hydroxyacyl-[acyl-carrier protein] <=> trans-2,3-Dehydroacyl-[acyl-carrier protein]. (3R)-3-Hydroxyacyl-[acyl-carrier protein] <=> trans-2,3-Dehydroacyl-[acyl-carrier protein] + H2O (R10208, EC 4.2.1.59). Catalysed by 3-hydroxyacyl-[acyl-carrier protein] dehydratase / trans-2-decenoyl-[acyl-carrier protein] isomerase: fabA; 3-hydroxyacyl-[acyl-carrier-protein] dehydratase: fabZ.
  trans-2,3-Dehydroacyl-[acyl-carrier protein] <=> Acyl-[acyl-carrier protein]. Acyl-[acyl-carrier protein] + NAD+ <=> trans-2,3-Dehydroacyl-[acyl-carrier protein] + NADH + H+ (R01403, EC 1.3.1.9). Catalysed by enoyl-[acyl-carrier protein] reductase I: DK55_456, DK55_8.
  trans-2,3-Dehydroacyl-[acyl-carrier protein] <=> Acyl-[acyl-carrier protein]. Acyl-[acyl-carrier protein] + NADP+ <=> trans-2,3-Dehydroacyl-[acyl-carrier protein] + NADPH + H+ (R01404, EC 1.3.1.10). Catalysed by enoyl-[acyl-carrier protein] reductase I: DK55_456, DK55_8.
  Hexadecanoyl-[acp] + Malonyl-[acyl-carrier protein] => 3-Oxostearoyl-[acp]. Hexadecanoyl-[acp] + Malonyl-[acyl-carrier protein] <=> 3-Oxostearoyl-[acp] + Acyl-carrier protein + CO2 (R07762, EC 2.3.1.179, 2.3.1.41). Catalysed by 3-oxoacyl-[acyl-carrier-protein] synthase I: DK55_9; 3-oxoacyl-[acyl-carrier-protein] synthase II: fabF, DK55_865, DK55_866.
  3-Oxostearoyl-[acp] <=> (3R)-3-Hydroxyoctadecanoyl-[acyl-carrier protein]. 3-Oxostearoyl-[acp] + NADPH + H+ <=> (3R)-3-Hydroxyoctadecanoyl-[acyl-carrier protein] + NADP+ (R07763, EC 1.1.1.100). Catalysed by 3-oxoacyl-[acyl-carrier protein] reductase: DK55_2448, DK55_2782, DK55_2919, DK55_3139, fabG.
  (3R)-3-Hydroxyoctadecanoyl-[acyl-carrier protein] <=> (2E)-Octadecenoyl-[acp]. (3R)-3-Hydroxyoctadecanoyl-[acyl-carrier protein] <=> (2E)-Octadecenoyl-[acp] + H2O (R07764, EC 2.3.1.-, 4.2.1.-). Catalysed by 3-hydroxyacyl-[acyl-carrier-protein] dehydratase: fabZ.
  (2E)-Octadecenoyl-[acp] <=> Octadecanoyl-[acyl-carrier protein]. (2E)-Octadecenoyl-[acp] + NADH + H+ <=> Octadecanoyl-[acyl-carrier protein] + NAD+ (R07765, EC 1.3.1.9). Catalysed by enoyl-[acyl-carrier protein] reductase I: DK55_456, DK55_8.
  trans-Dec-2-enoyl-[acp] <=> cis-Dec-3-enoyl-[acp] (R07639, EC 5.3.3.14). Catalysed by 3-hydroxyacyl-[acyl-carrier protein] dehydratase / trans-2-decenoyl-[acyl-carrier protein] isomerase: fabA.
  Long-chain fatty acid => Long-chain acyl-CoA. ATP + Long-chain fatty acid + CoA <=> AMP + Diphosphate + Long-chain acyl-CoA (R00390, EC 6.2.1.3). Catalysed by long-chain-fatty-acid---CoA ligase: DK55_340.

[Other genes on the map]
  acpP (DK55_492): acyl carrier protein [K02078]

The pathway described above: Fatty acid biosynthesis - Brucella abortus bv. 2 86/8/59
KEGG pathway babo00061
Class: Metabolism > Lipid metabolism

[Modules complete in this genome]
  beta-Oxidation, acyl-CoA synthesis (M00086)
  Fatty acid biosynthesis, initiation (M00082)
  Fatty acid biosynthesis, elongation (M00083)
